One subsystem of Generic genome-scale metabolic model of Homo sapiens (QuantitativeBiology/ai-hackathon-humangem), a genome-scale metabolic model of Homo sapiens: 45 reactions and 20 genes.

- LacCer pool + UDP-N-acetylglucosamine -> H+ + lc3Cer + UDP in the Golgi apparatus. UDP-GlcNAc:betaGal beta-1,3-N-acetylglucosaminyltransferase (LacCer pool) (EC 2.4.1.206), encoded by B3GNT5.
- lc3Cer + UDP-galactose -> H+ + lc4Cer + UDP in the Golgi apparatus. beta-1,3-galactosyltransferase (lc3Cer) (EC 2.4.1.-), encoded by B3GALT5.
- GDP-L-fucose + lc4Cer -> GDP + H+ + type I H glycolipid in the Golgi apparatus. type 1 galactoside alpha-(1,2)-fucosyltransferase (GDP-L-fucose) (EC 2.4.1.69), encoded by FUT1 or FUT2.
- type I H glycolipid + UDP-N-acetyl-D-galactosamine -> H+ + type I A glycolipid + UDP in the Golgi apparatus. type I H glycolipid to G00042 conversion, encoded by ABO.
- GDP-L-fucose + type I A glycolipid -> fucacgalfucgalacglcgalgluside heparan sulfate + GDP + H+ in the Golgi apparatus. 3-galactosyl-N-acetylglucosaminide 4-alpha-L-fucosyltransferase (GDP-L-fucose) (EC 2.4.1.65), encoded by FUT5 or FUT6 or FUT3.
- type I H glycolipid + UDP-galactose -> H+ + type I B glycolipid + UDP in the Golgi apparatus. type I H glycolipid to type I B glycolipid conversion (EC 2.4.1.40), encoded by ABO.
- GDP-L-fucose + type I B glycolipid -> fucgalfucgalacglcgalgluside heparan sulfate + GDP + H+ in the Golgi apparatus. 3-galactosyl-N-acetylglucosaminide 4-alpha-L-fucosyltransferase (GDP-L-fucose) (EC 2.4.1.65), encoded by FUT5 or FUT6 or FUT3.
- GDP-L-fucose + type I H glycolipid -> GDP + H+ + Leb Glycolipid in the Golgi apparatus. 3-galactosyl-N-acetylglucosaminide 4-alpha-L-fucosyltransferase (GDP-L-fucose) (EC 2.4.1.65), encoded by FUT3 or FUT5. PMID 12493760, 1977660, 7721776.
- CMP-N-acetylneuraminate + lc4Cer -> acngalacglcgalgluside heparan sulfate + CMP + H+ in the Golgi apparatus. N-acetyllactosaminide alpha-2,3-sialyltransferase (CMP-N-acetylneuraminate) (EC 2.4.3.6), encoded by ST3GAL4 or ST3GAL3.
- acngalacglcgalgluside heparan sulfate + GDP-L-fucose -> GDP + H+ + IV3Neu5Ac,III4Fuc-Lc4Cer in the Golgi apparatus. fucosyltransferase 3 (Lewis blood group) (acngalacglcgalgluside heparan sulfate) (EC 2.4.1.-), encoded by FUT3.
- lc3Cer + UDP-galactose -> H+ + lactoneotetraosylceramide + UDP in the Golgi apparatus. UDP-GlcNAc:betaGal beta-1,3-N-acetylglucosaminyltransferase (lc3Cer) (EC 2.4.1.-), encoded by B3GNT3.
- lactoneotetraosylceramide + UDP-N-acetylglucosamine -> H+ + nLc5Cer + UDP in the Golgi apparatus. UDP-GlcNAc:betaGal beta-1,3-N-acetylglucosaminyltransferase (lactoneotetraosylceramide) (EC 2.4.1.-), encoded by B3GNT2.
- nLc5Cer + UDP-galactose -> H+ + nLc6Cer + UDP in the Golgi apparatus. beta-1,4-galactosyltransferase (nLc5Cer) (EC 2.4.1.-), encoded by B4GALT1 or B4GALT2 or B4GALT4 or B4GALT3. PMID 10072769.
- GDP-L-fucose + nLc6Cer -> GDP + H+ + VI2Fuc-nLc6 in the Golgi apparatus. type 1 galactoside alpha-(1,2)-fucosyltransferase (GDP-L-fucose) (EC 2.4.1.69), encoded by FUT1 or FUT2.
- UDP-N-acetyl-D-galactosamine + VI2Fuc-nLc6 -> acgalfucgalacglcgal14acglcgalgluside heparan sulfate + H+ + UDP in the Golgi apparatus. UDP-N-acetyl-D-galactosamine to acgalfucgalacglcgal14acglcgalgluside... conversion (EC 2.4.1.40), encoded by ABO.
- acgalfucgalacglcgal14acglcgalgluside heparan sulfate + UDP-galactose -> galacgalfucgalacglcgal14acglcgalgluside heparan sulfate + H+ + UDP in the Golgi apparatus. UDP-GlcNAc:betaGal beta-1,3-N-acetylglucosaminyltransferase (EC 2.4.1.-), encoded by B3GNT3.
- galacgalfucgalacglcgal14acglcgalgluside heparan sulfate + GDP-L-fucose -> fucgalacgalfucgalacglcgal14acglcgalgluside heparan sulfate + GDP + H+ in the Golgi apparatus. type 1 galactoside alpha-(1,2)-fucosyltransferase (EC 2.4.1.69), encoded by FUT1 or FUT2.
- fucgalacgalfucgalacglcgal14acglcgalgluside heparan sulfate + UDP-N-acetyl-D-galactosamine -> H+ + type IIIAb + UDP in the Golgi apparatus. fucgalacgalfucgalacglcgal14acglcgalglusi... to type IIIAb conversion (EC 2.4.1.40), encoded by ABO.
- UDP-galactose + VI2Fuc-nLc6 -> G00083 + H+ + UDP in the Golgi apparatus. UDP-galactose to galfucgalacglcgal14acglcgalglus... conversion (EC 2.4.1.40), encoded by ABO.
- GDP-L-fucose + VI2Fuc-nLc6 -> fucfucgalacglcgal14acglcgalgluside heparan sulfate + GDP + H+ in the Golgi apparatus. fucosyltransferase (GDP-L-fucose) (EC 2.4.1.-), encoded by FUT9.
- fucfucgalacglcgal14acglcgalgluside heparan sulfate + GDP-L-fucose -> fucfucfucgalacglcgal14acglcgalgluside heparan sulfate + GDP + H+ in the Golgi apparatus. fucosyltransferase (fucfucgalacglcgal14acglcgalgluside heparan sulfate) (EC 2.4.1.-), encoded by FUT9.
- nLc6Cer + UDP-N-acetylglucosamine -> H+ + nLc7Cer + UDP in the Golgi apparatus. UDP-GlcNAc:betaGal beta-1,3-N-acetylglucosaminyltransferase (nLc6Cer) (EC 2.4.1.149), encoded by B3GNT2.
- nLc7Cer + UDP-galactose -> H+ + nLc8Cer + UDP in the Golgi apparatus. UDP-GlcNAc:betaGal beta-1,3-N-acetylglucosaminyltransferase (nLc7Cer) (EC 2.4.1.-), encoded by B3GNT3.
- GDP-L-fucose + nLc8Cer -> fucgalacglc13galacglcgal14acglcgalgluside heparan sulfate + GDP + H+ in the Golgi apparatus. fucosyltransferase (GDP-L-fucose) (EC 2.4.1.-), encoded by FUT9.
- fucgalacglc13galacglcgal14acglcgalgluside heparan sulfate + GDP-L-fucose -> fucfucgalacglc13galacglcgal14acglcgalgluside heparan sulfate + GDP + H+ in the Golgi apparatus. fucosyltransferase (fucgalacglc13galacglcgal14acglcgalgluside heparan sulfate) (EC 2.4.1.-), encoded by FUT9.
- fucfucgalacglc13galacglcgal14acglcgalgluside heparan sulfate + GDP-L-fucose -> fucfucfucgalacglc13galacglcgal14acglcgalgluside heparan sulfate + GDP + H+ in the Golgi apparatus. fucosyltransferase (EC 2.4.1.-), encoded by FUT9.
- nLc6Cer + UDP-N-acetylglucosamine -> G00077 + H+ + UDP in the Golgi apparatus. glucosaminyl (N-acetyl) transferase 2 (I blood group) (nLc6Cer) (EC 2.4.1.150), encoded by GCNT2.
- G00077 + UDP-galactose -> H+ + iso-nLc8Cer + UDP in the Golgi apparatus. beta-1,4-galactosyltransferase (G00077) (EC 2.4.1.-), encoded by B4GALT1 or B4GALT2 or B4GALT3 or B4GALT4. PMID 9405390, 9792633.
- 2 GDP-L-fucose + iso-nLc8Cer -> fucfucgalacglcgalacglcgal14acglcgalgluside heparan sulfate + 2 GDP + 2 H+ in the Golgi apparatus. Galactoside 2-Alpha-L-Fucosyltransferase 1 (EC 2.4.1.69), encoded by FUT1. PMID 2118655.
- fucfucgalacglcgalacglcgal14acglcgalgluside heparan sulfate + 2 UDP-galactose -> galgalfucfucgalacglcgalacglcgal14acglcgalgluside heparan sulfate + 2 H+ + 2 UDP in the Golgi apparatus. ABO, alpha 1-3-N-acetylgalactosaminyltransferase and alpha 1-3-galactosyltransferase (EC 2.4.1.40), encoded by ABO.
- GDP-L-fucose + nLc6Cer -> GDP + H+ + V3Fuc-nLc6Cer in the Golgi apparatus. fucosyltransferase (GDP-L-fucose) (EC 2.4.1.-), encoded by FUT9.
- GDP-L-fucose + V3Fuc-nLc6Cer -> fucfuc132galacglcgal14acglcgalgluside heparan sulfate + GDP + H+ in the Golgi apparatus. fucosyltransferase (GDP-L-fucose) (EC 2.4.1.-), encoded by FUT9.
- GDP-L-fucose + nLc6Cer -> GDP + H+ + III3Fuc-nLc6Cer in the Golgi apparatus. fucosyltransferase (GDP-L-fucose) (EC 2.4.1.-), encoded by FUT9.
- CMP-N-acetylneuraminate + nLc6Cer -> CMP + H+ + VI3NeuAc-nLc6Cer in the Golgi apparatus. ST3 beta-galactoside alpha-2,3-sialyltransferase (CMP-N-acetylneuraminate) (EC 2.4.3.6), encoded by ST3GAL6.
- GDP-L-fucose + lactoneotetraosylceramide -> GDP + H+ + type II H glycolipid in the Golgi apparatus. type 1 galactoside alpha-(1,2)-fucosyltransferase (GDP-L-fucose) (EC 2.4.1.69), encoded by FUT1 or FUT2.
- type II H glycolipid + UDP-galactose -> galfuc12gal14acglcgalgluside heparan sulfate + H+ + UDP in the Golgi apparatus. type II H glycolipid to galfuc12gal14acglcgalgluside heparan... conversion (EC 2.4.1.40), encoded by ABO.
- type II H glycolipid + UDP-N-acetyl-D-galactosamine -> acgalfuc12gal14acglcgalgluside heparan sulfate + H+ + UDP in the Golgi apparatus. type II H glycolipid to acgalfuc12gal14acglcgalgluside heparan... conversion (EC 2.4.1.40), encoded by ABO.
- acgalfuc12gal14acglcgalgluside heparan sulfate + UDP-galactose -> galacgalfuc12gal14acglcgalgluside heparan sulfate + H+ + UDP in the Golgi apparatus. UDP-GlcNAc:betaGal beta-1,3-N-acetylglucosaminyltransferase (EC 2.4.1.-), encoded by B3GNT3.
- galacgalfuc12gal14acglcgalgluside heparan sulfate + GDP-L-fucose -> GDP + H+ + type III H glycolipid in the Golgi apparatus. type 1 galactoside alpha-(1,2)-fucosyltransferase (EC 2.4.1.69), encoded by FUT1 or FUT2.
- type III H glycolipid + UDP-N-acetyl-D-galactosamine -> H+ + type III A glycolipid + UDP in the Golgi apparatus. G00058 to G00059 conversion (EC 2.4.1.40), encoded by ABO.
- GDP-L-fucose + type II H glycolipid -> GDP + H+ + Ley Glycolipid in the Golgi apparatus. alpha-(1,3)-fucosyltransferase (type II H glycolipid) (EC 2.4.1.152), encoded by FUT9. PMID 10386598.
- GDP-L-fucose + lactoneotetraosylceramide -> GDP + H+ + lacto-N-fucopentaosyl-III-ceramide in the Golgi apparatus. fucosyltransferase (GDP-L-fucose) (EC 2.4.1.-), encoded by FUT9.
- CMP-N-acetylneuraminate + lactoneotetraosylceramide -> CMP + H+ + sialyl-3-paragloboside in the Golgi apparatus. ST3 beta-galactoside alpha-2,3-sialyltransferase (CMP-N-acetylneuraminate) (EC 2.4.3.6), encoded by ST3GAL6.
- GDP-L-fucose + sialyl-3-paragloboside -> GDP + H+ + IV3NeuAc,III3Fuc-nLc4Cer in the Golgi apparatus. fucosyltransferase (GDP-L-fucose) (EC 2.4.1.-), encoded by FUT9.
- CMP-N-acetylneuraminate + sialyl-3-paragloboside -> 3,8-LD1 + CMP + H+ in the Golgi apparatus. ST8 alpha-N-acetyl-neuraminide alpha-2,8-sialyltransferase (CMP-N-acetylneuraminate) (EC 2.4.99.-), encoded by ST8SIA5.

Subsystem: Blood group biosynthesis